Cardiolipin Biosynthesis CL(10:0/20:0/i-20:0/i-22:0) (SMP0179028)

Organism: Homo sapiens
Category: Metabolite Pathway / Metabolic

Description:
Cardiolipin (CL) is an important component of the inner mitochondrial membrane where it constitutes about 20% of the total lipid composition. It is essential for the optimal function of numerous enzymes that are involved in mitochondrial energy metabolism (Wikipedia). Cardiolipin biosynthesis occurs mainly in the mitochondria, but there also exists an alternative synthesis route for CDP-diacylglycerol that takes place in the endoplasmic reticulum. This second route may supplement this pathway. All membrane-localized enzymes are coloured dark green in the image. First, dihydroxyacetone phosphate (or glycerone phosphate) from glycolysis is used by the cytosolic enzyme glycerol-3-phosphate dehydrogenase [NAD(+)] to synthesize sn-glycerol 3-phosphate. Second, the mitochondrial outer membrane enzyme glycerol-3-phosphate acyltransferase esterifies an acyl-group to the sn-1 position of sn-glycerol 3-phosphate to form 1-acyl-sn-glycerol 3-phosphate (lysophosphatidic acid or LPA). Third, the enzyme 1-acyl-sn-glycerol-3-phosphate acyltransferase converts LPA into phosphatidic acid (PA or 1,2-diacyl-sn-glycerol 3-phosphate) by esterifying an acyl-group to the sn-2 position of the glycerol backbone. PA is then transferred to the inner mitochondrial membrane to continue cardiolipin synthesis. Fourth, magnesium-dependent phosphatidate cytidylyltransferase catalyzes the conversion of PA into CDP-diacylglycerol. Fifth, CDP-diacylglycerol--glycerol-3-phosphate 3-phosphatidyltransferase synthesizes phosphatidylglycerophosphate (PGP). Sixth, phosphatidylglycerophosphatase and protein-tyrosine phosphatase dephosphorylates PGP to form phosphatidylglycerol (PG). Last, cardiolipin synthase catalyzes the synthesis of cardiolipin by transferring a phosphatidyl group from a second CDP-diacylglycerol to PG. It requires a divalent metal cation cofactor.

Reactions among these elements:
1. Dihydroxyacetone phosphate + NADH => Glycerol 3-phosphate + NAD; enzyme: Glycerol-3-phosphate dehydrogenase [NAD(+)], cytoplasmic (GPD1)
2. Decanoyl-CoA + Glycerol 3-phosphate => Coenzyme A + LysoPA(10:0/0:0); enzyme: Glycerol-3-phosphate acyltransferase (GPAM), glycerol-3-phosphate acyltransferase
3. LysoPA(10:0/0:0) + Eicosanoyl-CoA => Coenzyme A + PA(10:0/20:0); enzyme: 1-Acyl-sn-glycerol-3-phosphate acyltransferase epsilon

Proteins:
Glycerol-3-phosphate dehydrogenase [NAD(+)], cytoplasmic (GPD1, P21695); 1-Acyl-sn-glycerol-3-phosphate acyltransferase epsilon (AGPAT5, Q9NUQ2); Phosphatidate cytidylyltransferase 2 (CDS2, O95674); CDP-diacylglycerol--glycerol-3-phosphate 3-phosphatidyltransferase, mitochondrial (PGS1, Q32NB8); Phosphatidylglycerophosphatase and protein-tyrosine phosphatase 1 (PTPMT1, Q8WUK0); Cardiolipin synthase (CRLS1, Q9UJA2); Glycerol-3-phosphate acyltransferase

Genes in the diagram:
GPAM

Metabolites:
CDP-DG(10:0/20:0); CDP-DG(i-20:0/i-22:0); Coenzyme A; Cytidine monophosphate; Cytidine triphosphate; Decanoyl-CoA; Dihydroxyacetone phosphate; Eicosanoyl-CoA; Glycerol 3-phosphate; Hydrogen Ion; LysoPA(10:0/0:0); NAD; NADH; PA(10:0/20:0); PG(16:0/16:0); PGP(10:0/20:0); Phosphate; Pyrophosphate; Water

References:
PMID 16678169, PMID 21173190, PMID 22409430, PMID 18238778, PMID 16460752, PMID 24549054, PMID 7772607, PMID 14702039, PMID 17974005